One subsystem of Lactobacillus crustorum JCM 15951 (Tjmoutinho/Lactobacillus), a genome-scale metabolic model of Companilactobacillus crustorum: 21 reactions and 33 genes.
The model file names no subsystems; reactions are grouped by the subsystem or pathway that their identifiers have in BiGG, VMH, KEGG or MetaCyc, so a group may be only a fragment of its pathway.

1. ITP:oxaloacetate carboxy-lyase (adding ITP; phosphoenolpyruvate-forming), EC 4.1.1.32
   Oxaloacetate + ITP <-> CO2 + Phosphoenolpyruvate + IDP  (cytosol)
   Genes: 1423737_._3_._peg_._669

2. ATP:pyruvate 2-O-phosphotransferase, EC 2.7.1.40
   ATP + Pyruvate <-> ADP + Phosphoenolpyruvate + H+  (cytosol)
   Genes: 1423737_._3_._peg_._1534

3. 2-phospho-D-glycerate hydro-lyase (phosphoenolpyruvate-forming), EC 4.2.1.11
   2-Phospho-D-glycerate <-> H2O + Phosphoenolpyruvate  (cytosol)
   Genes: 1423737_._3_._peg_._1908

4. Salicin 6-phosphate glucohydrolase, EC 3.2.1.86
   H2O + Salicin-6P -> beta-D-Glucose 6-phosphate + Saligenin  (cytosol)
   Genes: (1423737_._3_._peg_._1187 or 1423737_._3_._peg_._1188 or 1423737_._3_._peg_._1264 or 1423737_._3_._peg_._156 or 1423737_._3_._peg_._157 or 1423737_._3_._peg_._1590 or 1423737_._3_._peg_._2179 or 1423737_._3_._peg_._663 or 1423737_._3_._peg_._664) or (1423737_._3_._peg_._1187 or 1423737_._3_._peg_._1188 or 1423737_._3_._peg_._1264 or 1423737_._3_._peg_._156 or 1423737_._3_._peg_._157 or 1423737_._3_._peg_._1590 or 1423737_._3_._peg_._2179 or 1423737_._3_._peg_._663 or 1423737_._3_._peg_._664)

5. beta-D-Glucose 6-phosphate ketol-isomerase, EC 5.3.1.9
   beta-D-Glucose 6-phosphate <-> D-fructose-6-phosphate  (cytosol)
   Genes: 1423737_._3_._peg_._653

6. ATP:beta-D-glucose 6-phosphotransferase, EC 2.7.1.1, 2.7.1.2
   ATP + beta-D-Glucose <-> ADP + H+ + beta-D-Glucose 6-phosphate  (cytosol)
   Genes: 1423737_._3_._peg_._1397

7. alpha-D-Glucose 6-phosphate ketol-isomerase, EC 5.1.3.15, 5.3.1.9
   D-glucose-6-phosphate <-> beta-D-Glucose 6-phosphate  (cytosol)
   Genes: 1423737_._3_._peg_._653

8. D-Glyceraldehyde-3-phosphate:NAD+ oxidoreductase(phosphorylating), EC 1.2.1.12, 1.2.1.59
   NAD + Phosphate + Glyceraldehyde3-phosphate <-> NADH + H+ + 1,3-Bisphospho-D-glycerate  (cytosol)
   Genes: 1423737_._3_._peg_._1905

9. ATP:3-phospho-D-glycerate 1-phosphotransferase, EC 2.7.2.3
   ATP + 3-Phosphoglycerate <-> ADP + 1,3-Bisphospho-D-glycerate  (cytosol)
   Genes: 1423737_._3_._peg_._1906

10. 3-phospho-D-glycerate 1,2-phosphomutase, EC 5.4.2.1, 5.4.2.4
   H+ + 1,3-Bisphospho-D-glycerate <-> DPG  (cytosol)
   Genes: 1423737_._3_._peg_._1882

11. GTP:oxaloacetate carboxy-lyase (adding GTP;phosphoenolpyruvate-forming), EC 4.1.1.32
   Oxaloacetate + GTP -> CO2 + GDP + Phosphoenolpyruvate  (cytosol)
   Genes: 1423737_._3_._peg_._669

12. (S)-Lactate:NAD+ oxidoreductase, EC 1.1.1.27
   NAD + L-Lactate <-> NADH + Pyruvate + H+  (cytosol)
   Genes: (1423737_._3_._peg_._1066 or 1423737_._3_._peg_._1946 or 1423737_._3_._peg_._1947) or (1423737_._3_._peg_._1066 or 1423737_._3_._peg_._1946 or 1423737_._3_._peg_._1947)

13. pyruvate:thiamin diphosphate acetaldehydetransferase (decarboxylating), EC 1.2.4.1, 2.2.1.6, 4.1.1.1
   Pyruvate + TPP + H+ -> CO2 + 2-Hydroxyethyl-ThPP  (cytosol)
   Genes: 1423737_._3_._peg_._825 or (1423737_._3_._peg_._1645 and 1423737_._3_._peg_._1646)

14. 2-(alpha-Hydroxyethyl)thiamine diphosphate:lipoamide, EC 1.2.4.1
   Lipoamide + 2-Hydroxyethyl-ThPP <-> TPP + S-Acetyldihydrolipoamide  (cytosol)
   Genes: 1423737_._3_._peg_._1645 and 1423737_._3_._peg_._1646

15. acetyl-CoA:enzyme N6-(dihydrolipoyl)lysine S-acetyltransferase, EC 2.3.1.12
   Acetyl-CoA + Dihydrolipoamide <-> CoA + S-Acetyldihydrolipoamide  (cytosol)
   Genes: 1423737_._3_._peg_._1647

16. D-glyceraldehyde-3-phosphate aldose-ketose-isomerase, EC 5.3.1.1
   Glyceraldehyde3-phosphate <-> Glycerone-phosphate  (cytosol)
   Genes: 1423737_._3_._peg_._1907

17. Arbutin 6-phosphate glucohydrolase, EC 3.2.1.86
   H2O + Arbutin-6P -> Quinol + beta-D-Glucose 6-phosphate  (cytosol)
   Genes: (1423737_._3_._peg_._1187 or 1423737_._3_._peg_._1188 or 1423737_._3_._peg_._1264 or 1423737_._3_._peg_._156 or 1423737_._3_._peg_._157 or 1423737_._3_._peg_._1590 or 1423737_._3_._peg_._2179 or 1423737_._3_._peg_._663 or 1423737_._3_._peg_._664) or (1423737_._3_._peg_._1187 or 1423737_._3_._peg_._1188 or 1423737_._3_._peg_._1264 or 1423737_._3_._peg_._156 or 1423737_._3_._peg_._157 or 1423737_._3_._peg_._1590 or 1423737_._3_._peg_._2179 or 1423737_._3_._peg_._663 or 1423737_._3_._peg_._664)

18. 2-Phospho-D-glycerate 2,3-phosphomutase, EC 5.4.2.1, 5.4.2.11, 5.4.2.12
   2-Phospho-D-glycerate <-> 3-Phosphoglycerate  (cytosol)
   Genes: 1423737_._3_._peg_._1027 or 1423737_._3_._peg_._260

19. Ethanol:NAD+ oxidoreductase, EC 1.1.1.1, 1.1.1.71
   NAD + Ethanol <-> NADH + H+ + Acetaldehyde  (cytosol)
   Genes: (1423737_._3_._peg_._1317 or 1423737_._3_._peg_._721 or 1423737_._3_._peg_._953) or (1423737_._3_._peg_._1317 or 1423737_._3_._peg_._721 or 1423737_._3_._peg_._953)

20. alpha-D-Glucose 1-phosphate 1,6-phosphomutase, EC 5.4.2.2, 5.4.2.5
   Glucose-1-phosphate <-> D-glucose-6-phosphate  (cytosol)
   Genes: 1423737_._3_._peg_._1512 or 1423737_._3_._peg_._1933

21. D-glucose 1-epimerase, EC 5.1.3.3
   D-Glucose <-> beta-D-Glucose  (cytosol)
   Genes: 1423737_._3_._peg_._1513

Subsystem: Glycolysis / Gluconeogenesis